Fatty acid activation in an organism or community that the file does not name
Subsystem of lane121s003977_shovill (franciscozorrilla/soil_auxo), a genome-scale metabolic model of an organism or community that the file does not name. It holds 3 reactions and 2 genes.
The model file names no subsystems; reactions are grouped by the subsystem or pathway that their identifiers have in BiGG, VMH, KEGG or MetaCyc, so a group may be only a fragment of its pathway.

1. Fatty acid  CoA ligase  hexadecanoate (FACOAL160), EC 6.2.1.3
   ATP + CoA + Hexadecanoate (n-C16:0) -> AMP + Palmitoyl-CoA (n-C16:0CoA) + Diphosphate  (cytosol)
   Genes: contig00005_53 or contig00043_25

2. Fatty acid  CoA ligase  hexadecenoate (FACOAL161)
   ATP + CoA + Hexadecenoate (n-C16:1) -> AMP + Hexadecenoyl-CoA (n-C16:1CoA) + Diphosphate  (cytosol)
   Genes: contig00005_53 or contig00043_25

3. Fatty acid  CoA ligase  octadecenoate (FACOAL181)
   ATP + CoA + Octadecenoate (n-C18:1) -> AMP + Octadecenoyl-CoA (n-C18:1CoA) + Diphosphate  (cytosol)
   Genes: contig00005_53 or contig00043_25